Pathway: Metabolic pathways - Lysobacter gummosus (part 5 of 8)
KEGG pathway lgu01100
Organism: Lysobacter gummosus (Prokaryotes > Bacteria > other Gammaproteobacteria > Lysobacter)
Projected from a reference pathway through KEGG orthologs, so not all of it need apply to this organism.

Thiamine biosynthesis, prokaryotes, AIR (+ DXP/tyrosine) => TMP/TPP (module M00127, partly present):
4) 1-Deoxy-D-xylulose 5-phosphate + Iminoglycine + Thiocarboxy-[sulfur-carrier protein] <=> 2-[(2R,5Z)-2-Carboxy-4-methylthiazol-5(2H)-ylidene]ethyl phosphate. 1-Deoxy-D-xylulose 5-phosphate + Iminoglycine + Thiocarboxy-[sulfur-carrier protein] <=> 2-[(2R,5Z)-2-Carboxy-4-methylthiazol-5(2H)-ylidene]ethyl phosphate + Sulfur-carrier protein + 2 H2O (R10247, EC 2.8.1.10). Catalysed by thiazole synthase: LG3211_1040.
5) 2-[(2R,5Z)-2-Carboxy-4-methylthiazol-5(2H)-ylidene]ethyl phosphate <=> 2-(2-Carboxy-4-methylthiazol-5-yl)ethyl phosphate. Reaction R09977. No gene is listed for this step.
6) New starting compound: Aminoimidazole ribotide <=> 4-Amino-2-methyl-5-(phosphooxymethyl)pyrimidine. Aminoimidazole ribotide + S-Adenosyl-L-methionine <=> 4-Amino-2-methyl-5-(phosphooxymethyl)pyrimidine + 5'-Deoxyadenosine + L-Methionine + Formate + CO (R03472, EC 4.1.99.17). Catalysed by phosphomethylpyrimidine synthase: thiC (LG3211_0885).
7) 4-Amino-2-methyl-5-(phosphooxymethyl)pyrimidine <=> 4-Amino-5-hydroxymethyl-2-methylpyrimidine diphosphate. ATP + 4-Amino-2-methyl-5-(phosphooxymethyl)pyrimidine <=> ADP + 4-Amino-5-hydroxymethyl-2-methylpyrimidine diphosphate (R04509, EC 2.7.4.7). Catalysed by hydroxymethylpyrimidine/phosphomethylpyrimidine kinase: thiD (LG3211_3181).
8) 4-Amino-5-hydroxymethyl-2-methylpyrimidine diphosphate + 2-(2-Carboxy-4-methylthiazol-5-yl)ethyl phosphate <=> Thiamin monophosphate. 4-Amino-5-hydroxymethyl-2-methylpyrimidine diphosphate + 2-(2-Carboxy-4-methylthiazol-5-yl)ethyl phosphate <=> Thiamin monophosphate + Diphosphate + CO2 (R10712, EC 2.5.1.3). Catalysed by thiamine-phosphate pyrophosphorylase: thiE (LG3211_0921).
9) Thiamin monophosphate <=> Thiamin diphosphate. ATP + Thiamin monophosphate <=> ADP + Thiamin diphosphate (R00617, EC 2.7.4.16). Catalysed by thiamine-monophosphate kinase: thiL (LG3211_4094).

Tyrosine degradation, tyrosine => homogentisate (module M00044, partly present):
1) L-Tyrosine <=> 3-(4-Hydroxyphenyl)pyruvate. L-Tyrosine + 2-Oxoglutarate <=> 3-(4-Hydroxyphenyl)pyruvate + L-Glutamate (R00734, EC 2.6.1.1, 2.6.1.9). Catalysed by aspartate aminotransferase: LG3211_3723; histidinol-phosphate aminotransferase: hisC.
2) 3-(4-Hydroxyphenyl)pyruvate <=> Homogentisate. 3-(4-Hydroxyphenyl)pyruvate + Oxygen <=> Homogentisate + CO2 (R02521, EC 1.13.11.27). Catalysed by 4-hydroxyphenylpyruvate dioxygenase: hppD (LG3211_4241).
3) Homogentisate <=> 4-Maleylacetoacetate. Homogentisate + Oxygen <=> 4-Maleylacetoacetate (R02519, EC 1.13.11.5). Catalysed by homogentisate 1,2-dioxygenase: hmgA (LG3211_4239).
4) 4-Maleylacetoacetate <=> 4-Fumarylacetoacetate (R03181, EC 5.2.1.2). Catalysed by maleylacetoacetate isomerase: maiA (LG3211_4197).
5) 4-Fumarylacetoacetate <=> Acetoacetate + Fumarate. Acetoacetate + Fumarate <=> 4-Fumarylacetoacetate + H2O (R01364, EC 3.7.1.2). Catalysed by fumarylacetoacetate (FAA) hydrolase: LG3211_4198.

Pyridoxal phosphate biosynthesis, erythrose-4P => pyridoxal-P (module M00124, partly present):
1) D-Erythrose 4-phosphate <=> 4-Phospho-D-erythronate. Reaction R01825. No gene is listed for this step.
2) 4-Phospho-D-erythronate <=> 2-Oxo-3-hydroxy-4-phosphobutanoate. Reaction R04210. No gene is listed for this step.
3) 2-Oxo-3-hydroxy-4-phosphobutanoate <=> O-Phospho-4-hydroxy-L-threonine. O-Phospho-4-hydroxy-L-threonine + 2-Oxoglutarate <=> 2-Oxo-3-hydroxy-4-phosphobutanoate + L-Glutamate (R05085, EC 2.6.1.52). Catalysed by phosphoserine aminotransferase: serC (LG3211_2993).
4) O-Phospho-4-hydroxy-L-threonine <=> 2-Amino-3-oxo-4-phosphonooxybutyrate. O-Phospho-4-hydroxy-L-threonine + NAD+ <=> 2-Amino-3-oxo-4-phosphonooxybutyrate + NADH + H+ (R05681, EC 1.1.1.262). Catalysed by 4-hydroxythreonine-4-phosphate dehydrogenase: pdxA (LG3211_3893).
5) 2-Amino-3-oxo-4-phosphonooxybutyrate <=> 3-Amino-2-oxopropyl phosphate. 2-Amino-3-oxo-4-phosphonooxybutyrate <=> 3-Amino-2-oxopropyl phosphate + CO2 (R07406, EC 1.1.1.262). Catalysed by 4-hydroxythreonine-4-phosphate dehydrogenase: pdxA.
6) 3-Amino-2-oxopropyl phosphate <=> Pyridoxine phosphate. 3-Amino-2-oxopropyl phosphate + 1-Deoxy-D-xylulose 5-phosphate <=> Pyridoxine phosphate + Orthophosphate + 2 H2O (R05838, EC 2.6.99.2). Catalysed by pyridoxine 5-phosphate synthase: pdxJ (LG3211_0013).
7) Pyridoxine phosphate <=> Pyridoxal phosphate. Pyridoxine phosphate + Oxygen <=> Hydrogen peroxide + Pyridoxal phosphate (R00278, EC 1.4.3.5). Catalysed by pyridoxamine 5'-phosphate oxidase: pdxH (LG3211_1184).

Ascorbate biosynthesis, animals, glucose-1P => ascorbate (module M00129, partly present):
1) D-Glucose 1-phosphate <=> UDP-glucose. Reaction R00289 (galU), as in step 3 of module M00549.
2) UDP-glucose <=> UDP-glucuronate. Reaction R00286 (LG3211_2702), as in step 1 of module M00999.
3) UDP-glucuronate <=> beta-D-Glucuronoside. Reaction R01383. No gene is listed for this step.
4) beta-D-Glucuronoside <=> D-Glucuronate. H2O + beta-D-Glucuronoside <=> D-Glucuronate + Alcohol (R01478, EC 3.2.1.31). Catalysed by beta-glucuronidase: LG3211_1832.
5) D-Glucuronate <=> L-Gulonate. Reaction R01481. No gene is listed for this step.
6) L-Gulonate <=> L-Gulono-1,4-lactone. L-Gulono-1,4-lactone + H2O <=> L-Gulonate (R02933, EC 3.1.1.17). Catalysed by gluconolactonase: LG3211_0619.
7) L-Gulono-1,4-lactone => Ascorbate. Reaction R03184 then R00647 or R10053. No gene is listed for this step.

Pantothenate biosynthesis, valine/L-aspartate => pantothenate (module M00119, partly present):
1) L-Valine <=> 3-Methyl-2-oxobutanoic acid. Reaction R01214 (LG3211_0872, ilvE), as in step 5 of module M00019.
2) 3-Methyl-2-oxobutanoic acid <=> 2-Dehydropantoate. 5,10-Methylenetetrahydrofolate + 3-Methyl-2-oxobutanoic acid + H2O <=> Tetrahydrofolate + 2-Dehydropantoate (R01226, EC 2.1.2.11). Catalysed by 3-methyl-2-oxobutanoate hydroxymethyltransferase: panB (LG3211_3168).
3) 2-Dehydropantoate <=> (R)-Pantoate. Reaction R02472. No gene is listed for this step.
4) New starting compound: L-Aspartate <=> beta-Alanine. L-Aspartate <=> beta-Alanine + CO2 (R00489, EC 4.1.1.11). Catalysed by aspartate 1-decarboxylase: panD (LG3211_3166).
5) (R)-Pantoate + beta-Alanine <=> Pantothenate. ATP + (R)-Pantoate + beta-Alanine <=> AMP + Diphosphate + Pantothenate (R02473, EC 6.3.2.1). Catalysed by pantoate--beta-alanine ligase: panC (LG3211_3167).

Phenylalanine biosynthesis, chorismate => phenylpyruvate => phenylalanine (module M00024, partly present):
1) Chorismate <=> Prephenate (R01715, EC 5.4.99.5). Catalysed by chorismate mutase: LG3211_2887; chorismate mutase / prephenate dehydratase: pheA (LG3211_2992).
2) Prephenate <=> Phenylpyruvate. Prephenate <=> Phenylpyruvate + H2O + CO2 (R01373, EC 4.2.1.51). Catalysed by chorismate mutase / prephenate dehydratase: pheA.
3) Phenylpyruvate <=> L-Phenylalanine. L-Phenylalanine + 2-Oxoglutarate <=> Phenylpyruvate + L-Glutamate (R00694, EC 2.6.1.1, 2.6.1.9). Catalysed by aspartate aminotransferase: LG3211_3723; histidinol-phosphate aminotransferase: hisC.

C1-unit interconversion, prokaryotes (module M00140, partly present):
1) Tetrahydrofolate <=> 5,10-Methylenetetrahydrofolate. 5,10-Methylenetetrahydrofolate + Glycine + H2O <=> Tetrahydrofolate + L-Serine (R00945, EC 2.1.2.1). Catalysed by glycine hydroxymethyltransferase: LG3211_4103.
2) 5,10-Methylenetetrahydrofolate <=> 5,10-Methenyltetrahydrofolate. 5,10-Methylenetetrahydrofolate + NADP+ <=> 5,10-Methenyltetrahydrofolate + NADPH (R01220, EC 1.5.1.5). Catalysed by methylenetetrahydrofolate dehydrogenase (NADP+) / methenyltetrahydrofolate cyclohydrolase: LG3211_2881.
3) 5,10-Methenyltetrahydrofolate <=> 10-Formyltetrahydrofolate. 5,10-Methenyltetrahydrofolate + H2O <=> 10-Formyltetrahydrofolate + H+ (R01655, EC 3.5.4.9). Catalysed by methylenetetrahydrofolate dehydrogenase (NADP+) / methenyltetrahydrofolate cyclohydrolase: LG3211_2881.
4) 10-Formyltetrahydrofolate <=> Tetrahydrofolate. Reaction R00943. No gene is listed for this step.

Isoleucine biosynthesis, pyruvate => 2-oxobutanoate (module M00535, partly present):
1) Pyruvate <=> (R)-2-Methylmalate. Reaction R07399. No gene is listed for this step.
2) (R)-2-Methylmalate <=> 2-Methylmaleate. (R)-2-Methylmalate <=> 2-Methylmaleate + H2O (R03896, EC 4.2.1.35). Catalysed by 3-isopropylmalate/(R)-2-methylmalate dehydratase large subunit: leuC; 3-isopropylmalate/(R)-2-methylmalate dehydratase small subunit: leuD.
3) 2-Methylmaleate <=> D-erythro-3-Methylmalate. 2-Methylmaleate + H2O <=> D-erythro-3-Methylmalate (R03898, EC 4.2.1.35). Catalysed by 3-isopropylmalate/(R)-2-methylmalate dehydratase large subunit: leuC; 3-isopropylmalate/(R)-2-methylmalate dehydratase small subunit: leuD.
4) D-erythro-3-Methylmalate <=> 2-Oxobutanoate. 2-Oxobutanoate + CO2 + NADH + H+ <=> D-erythro-3-Methylmalate + NAD+ (R00994, EC 1.1.1.85). Catalysed by 3-isopropylmalate dehydrogenase: leuB.

Guanine ribonucleotide degradation, GMP => Urate (module M00959, partly present):
1) GMP <=> Guanosine. GMP + H2O <=> Guanosine + Orthophosphate (R01227, EC 3.1.3.5). Catalysed by 5'-nucleotidase: LG3211_2683; 5'/3'-nucleotidase: surE.
2) Guanosine <=> Guanine. Guanosine + Orthophosphate <=> Guanine + alpha-D-Ribose 1-phosphate (R02147, EC 2.4.2.1). Catalysed by purine-nucleoside/S-methyl-5'-thioadenosine phosphorylase / adenosine deaminase: LG3211_4035.
3) Guanine <=> Xanthine. Reaction R01676. No gene is listed for this step.
4) Xanthine <=> Urate. Reaction R02103 (LG3211_2599, LG3211_2600, LG3211_2601), as in step 7 of module M00958.

Thiamine salvage pathway, HMP/HET => TMP (module M00899, partly present):
1) 5-(2-Hydroxyethyl)-4-methylthiazole <=> 4-Methyl-5-(2-phosphooxyethyl)thiazole. Reaction R04448. No gene is listed for this step.
2) New starting compound: 4-Amino-5-hydroxymethyl-2-methylpyrimidine <=> 4-Amino-2-methyl-5-(phosphooxymethyl)pyrimidine. ATP + 4-Amino-5-hydroxymethyl-2-methylpyrimidine <=> ADP + 4-Amino-2-methyl-5-(phosphooxymethyl)pyrimidine (R03471, EC 2.7.1.49). Catalysed by hydroxymethylpyrimidine/phosphomethylpyrimidine kinase: thiD.
3) 4-Amino-2-methyl-5-(phosphooxymethyl)pyrimidine <=> 4-Amino-5-hydroxymethyl-2-methylpyrimidine diphosphate. Reaction R04509 (thiD), as in step 7 of module M00127.
4) 4-Amino-5-hydroxymethyl-2-methylpyrimidine diphosphate + 4-Methyl-5-(2-phosphooxyethyl)thiazole <=> Thiamin monophosphate. 4-Amino-5-hydroxymethyl-2-methylpyrimidine diphosphate + 4-Methyl-5-(2-phosphooxyethyl)thiazole <=> Diphosphate + Thiamin monophosphate (R03223, EC 2.5.1.3). Catalysed by thiamine-phosphate pyrophosphorylase: thiE.

Serine biosynthesis, glycerate-3P => serine (module M00020, partly present):
1) 3-Phospho-D-glycerate <=> 3-Phosphonooxypyruvate. 3-Phospho-D-glycerate + NAD+ <=> 3-Phosphonooxypyruvate + NADH + H+ (R01513, EC 1.1.1.95). Catalysed by D-3-phosphoglycerate dehydrogenase / 2-oxoglutarate reductase: serA (LG3211_1369), serA (LG3211_2605).
2) 3-Phosphonooxypyruvate <=> O-Phospho-L-serine. O-Phospho-L-serine + 2-Oxoglutarate <=> 3-Phosphonooxypyruvate + L-Glutamate (R04173, EC 2.6.1.52). Catalysed by phosphoserine aminotransferase: serC.
3) O-Phospho-L-serine <=> L-Serine. Reaction R00582. No gene is listed for this step.

Acylglycerol degradation (module M00098, partly present):
1) Triacylglycerol <=> 1,2-Diacyl-sn-glycerol. Triacylglycerol + H2O <=> 1,2-Diacyl-sn-glycerol + Fatty acid (R02250, EC 3.1.1.3). Catalysed by triacylglycerol lipase: lipL (LG3211_1206), LG3211_2087, lipL (LG3211_3029).
2) 1,2-Diacyl-sn-glycerol <=> 1-Acylglycerol. 1,2-Diacyl-sn-glycerol + H2O <=> 1-Acylglycerol + Fatty acid (R02687, EC 3.1.1.3). Catalysed by triacylglycerol lipase: lipL, LG3211_2087.
3) 1-Acylglycerol <=> Glycerol. Reaction R01351. No gene is listed for this step.

Galactose degradation, Leloir pathway, galactose => alpha-D-glucose-1P (module M00632, partly present):
1) D-Galactose <=> alpha-D-Galactose (R10619, EC 5.1.3.3). Catalysed by aldose 1-epimerase: LG3211_0297.
2) alpha-D-Galactose <=> alpha-D-Galactose 1-phosphate. Reaction R01092. No gene is listed for this step.
3) alpha-D-Galactose 1-phosphate + UDP-glucose <=> UDP-alpha-D-galactose + D-Glucose 1-phosphate. Reaction R00955. No gene is listed for this step.
4) UDP-alpha-D-galactose <=> UDP-glucose. UDP-glucose <=> UDP-alpha-D-galactose (R00291, EC 5.1.3.2). Catalysed by UDP-glucose 4-epimerase: LG3211_3020, galE (LG3211_3665), galE (LG3211_3853).

UDP-GalNAcA biosynthesis, UDP-GlcNAc => UDP-GalNAcA (module M01036, partly present):
1) UDP-N-acetyl-alpha-D-glucosamine <=> UDP-N-acetyl-2-amino-2-deoxy-D-glucuronate. UDP-N-acetyl-alpha-D-glucosamine + 2 NAD+ + H2O <=> UDP-N-acetyl-2-amino-2-deoxy-D-glucuronate + 2 NADH + 2 H+ (R00421, EC 1.1.1.136). Catalysed by UDP-N-acetyl-D-glucosamine/UDP-N-acetyl-D-galactosamine dehydrogenase: LG3211_3013.
2) UDP-N-acetyl-2-amino-2-deoxy-D-glucuronate <=> UDP-N-acetyl-D-galactosaminuronic acid. Reaction R08706. No gene is listed for this step.
3) From the substrate of step 1: UDP-N-acetyl-alpha-D-glucosamine <=> UDP-N-acetyl-D-galactosamine. Reaction R00418. No gene is listed for this step.
4) UDP-N-acetyl-D-galactosamine <=> UDP-N-acetyl-D-galactosaminuronic acid. UDP-N-acetyl-D-galactosamine + 2 NAD+ + H2O <=> UDP-N-acetyl-D-galactosaminuronic acid + 2 NADH + 2 H+ (R06894, EC 1.1.1.-). Catalysed by UDP-N-acetyl-D-glucosamine/UDP-N-acetyl-D-galactosamine dehydrogenase: LG3211_3013.

Further reactions:
  3-Oxopropanoate <=> 3-Hydroxypropanoate. 3-Hydroxypropanoate + NADP+ <=> 3-Oxopropanoate + NADPH + H+ (R09289, EC 1.1.1.-). Catalysed by 3-hydroxypropanoate dehydrogenase: LG3211_0849.
  3-Hydroxypropionyl-CoA <=> Propenoyl-CoA. 3-Hydroxypropionyl-CoA <=> Propenoyl-CoA + H2O (R03045, EC 4.2.1.17). Catalysed by 3-hydroxyacyl-CoA dehydrogenase / enoyl-CoA hydratase / 3-hydroxybutyryl-CoA epimerase: LG3211_1745.
  Propenoyl-CoA <=> Propanoyl-CoA. Propanoyl-CoA + NADP+ <=> Propenoyl-CoA + NADPH + H+ (R00919, EC 1.3.1.-). Catalysed by acrylyl-CoA reductase (NADPH): LG3211_2726.
  7,9,12-Octaketide intermediate 3 <=> Octaketide bicyclic intermediate. 7,9,12-Octaketide intermediate 3 <=> Octaketide bicyclic intermediate + H2O (R09305, EC 4.-.-.-). Catalysed by cyclase: LG3211_2964.
  2-Hydroxymuconate semialdehyde <=> 2-Hydroxymuconate. 2-Hydroxymuconate semialdehyde + NAD+ + H2O <=> 2-Hydroxymuconate + NADH + H+ (R02762, EC 1.2.1.85). Catalysed by aminomuconate-semialdehyde/2-hydroxymuconate-6-semialdehyde dehydrogenase: aldh8a1.
  2-Hydroxymuconate <=> gamma-Oxalocrotonate (R03966, EC 5.3.2.6). Catalysed by 4-oxalocrotonate tautomerase: LG3211_4998.
  2-Hydroxy-2,4-pentadienoate <=> 4-Hydroxy-2-oxopentanoate. 2-Hydroxy-2,4-pentadienoate + H2O <=> 4-Hydroxy-2-oxopentanoate (R02601, EC 4.2.1.80). Catalysed by 2-keto-4-pentenoate hydratase: LG3211_4620.
  2-Hydroxy-5-methyl-cis,cis-muconic semialdehyde <=> 2-Hydroxy-5-methyl-cis,cis-muconate. 2-Hydroxy-5-methyl-cis,cis-muconic semialdehyde + NAD+ + H2O <=> 2-Hydroxy-5-methyl-cis,cis-muconate + NADH + H+ (R05353, EC 1.2.1.85). Catalysed by aminomuconate-semialdehyde/2-hydroxymuconate-6-semialdehyde dehydrogenase: aldh8a1.
  2-Hydroxy-5-methyl-cis,cis-muconate <=> 2-Oxo-5-methyl-cis-muconate (R05389, EC 5.3.2.6). Catalysed by 4-oxalocrotonate tautomerase: LG3211_4998.
  3-Oxo-OPC8-CoA <=> OPC6-CoA. OPC6-CoA + Acetyl-CoA <=> CoA + 3-Oxo-OPC8-CoA (R07891, EC 2.3.1.16). Catalysed by acetyl-CoA acyltransferase: LG3211_2900.
  3-Oxo-OPC6-CoA <=> OPC4-CoA. OPC4-CoA + Acetyl-CoA <=> CoA + 3-Oxo-OPC6-CoA (R07895, EC 2.3.1.16). Catalysed by acetyl-CoA acyltransferase: LG3211_2900.
  3-Oxo-OPC4-CoA <=> (+)-7-Isojasmonic acid CoA. (+)-7-Isojasmonic acid CoA + Acetyl-CoA <=> CoA + 3-Oxo-OPC4-CoA (R07899, EC 2.3.1.16). Catalysed by acetyl-CoA acyltransferase: LG3211_2900.
  Acetoacetyl-CoA <=> (R)-3-Hydroxybutanoyl-CoA. (R)-3-Hydroxybutanoyl-CoA + NADP+ <=> Acetoacetyl-CoA + NADPH + H+ (R01977, EC 1.1.1.36). Catalysed by acetoacetyl-CoA reductase: phbB (LG3211_0583), phbB (LG3211_1861), phbB (LG3211_1863).
  2-Oxoglutarate <=> L-Glutamate. L-Glutamate + NADP+ + H2O <=> 2-Oxoglutarate + Ammonia + NADPH + H+ (R00248, EC 1.4.1.13). Catalysed by glutamate synthase (NADPH) large chain: LG3211_5216; glutamate synthase (NADPH) small chain: gltD (LG3211_5218).
  D-Erythrose 4-phosphate + Glycerone phosphate <=> Sedoheptulose 1,7-bisphosphate. Sedoheptulose 1,7-bisphosphate <=> Glycerone phosphate + D-Erythrose 4-phosphate (R01829, EC 4.1.2.13). Catalysed by fructose-bisphosphate aldolase, class I: fbab.
  Cobyrinate <=> Cob(II)yrinate a,c diamide. Cobyrinate + 2 L-Glutamine + 2 ATP + 2 H2O <=> Cob(II)yrinate a,c diamide + 2 L-Glutamate + 2 ADP + 2 Orthophosphate (R05815, EC 6.3.5.11). Catalysed by cobyrinic acid a,c-diamide synthase: LG3211_4020.
  15-cis-Phytoene <=> all-trans-Phytofluene. 15-cis-Phytoene + Acceptor <=> all-trans-Phytofluene + Reduced acceptor (R09692, EC 1.3.99.28, 1.3.99.29, 1.3.99.31). Catalysed by phytoene desaturase: putative amine oxidase (LG3211_5259).
  all-trans-Phytofluene <=> all-trans-zeta-Carotene. all-trans-Phytofluene + Acceptor <=> all-trans-zeta-Carotene + Reduced acceptor (R04787, EC 1.3.99.28, 1.3.99.29, 1.3.99.31). Catalysed by phytoene desaturase: putative amine oxidase.
  all-trans-zeta-Carotene <=> all-trans-Neurosporene. all-trans-zeta-Carotene + Reduced acceptor + Oxygen <=> all-trans-Neurosporene + 2 H2O + Acceptor (R04798, EC 1.3.99.26, 1.3.99.28, 1.3.99.31). Catalysed by phytoene desaturase: putative amine oxidase.
  all-trans-Neurosporene <=> Lycopene. all-trans-Neurosporene + Reduced acceptor + Oxygen <=> Lycopene + Acceptor + 2 H2O (R04800, EC 1.3.99.26, 1.3.99.31). Catalysed by phytoene desaturase: putative amine oxidase.
  Glutaryl-CoA <=> Crotonoyl-CoA. Glutaryl-CoA + Electron-transferring flavoprotein <=> Crotonoyl-CoA + Reduced electron-transferring flavoprotein + CO2 (R02488, EC 1.3.8.6). Catalysed by glutaryl-CoA dehydrogenase: fadE7 (LG3211_3061).
  1,4-Dihydroxy-2-naphthoyl-CoA <=> 1,4-Dihydroxy-2-naphthoate. 1,4-Dihydroxy-2-naphthoyl-CoA + H2O <=> 1,4-Dihydroxy-2-naphthoate + CoA (R07262, EC 3.1.2.28). Catalysed by 1,4-dihydroxy-2-naphthoyl-CoA hydrolase: LG3211_0138.
  L-Lysine <=> D-Lysine (R00460, EC 5.1.1.10). Catalysed by amino-acid racemase: LG3211_0069.
  L-2-Aminoadipate 6-semialdehyde <=> L-2-Aminoadipate (R13037). Catalysed by L-aminoadipate-semialdehyde dehydrogenase: aldDH7A1 (LG3211_1801).
  Hydrogenobyrinate <=> Hydrogenobyrinate a,c diamide. Hydrogenobyrinate + 2 L-Glutamine + 2 ATP + 2 H2O <=> Hydrogenobyrinate a,c diamide + 2 Orthophosphate + 2 L-Glutamate + 2 ADP (R05224, EC 6.3.5.9). Catalysed by cobyrinic acid a,c-diamide synthase: LG3211_4020.
  Hydroxypyruvate <=> D-Glycerate. D-Glycerate + NAD+ <=> Hydroxypyruvate + NADH + H+ (R01388, EC 1.1.1.81). Catalysed by glyoxylate/hydroxypyruvate/2-ketogluconate reductase: LG3211_2182.
  2-Phosphoglycolate <=> Glycolate. 2-Phosphoglycolate + H2O <=> Glycolate + Orthophosphate (R01334, EC 3.1.3.18). Catalysed by phosphoglycolate phosphatase: LG3211_1015.
  Glycolate + Oxygen <=> Glyoxylate + Hydrogen peroxide (R00475, EC 1.1.3.15). Catalysed by glycolate dehydrogenase iron-sulfur subunit: LG3211_4207.
  Hydroxypyruvate <=> D-Glycerate. D-Glycerate + NADP+ <=> Hydroxypyruvate + NADPH + H+ (R01392, EC 1.1.1.79, 1.1.1.81). Catalysed by glyoxylate/hydroxypyruvate/2-ketogluconate reductase: LG3211_2182.
  D-Glycerate <=> 3-Phospho-D-glycerate. ATP + D-Glycerate <=> ADP + 3-Phospho-D-glycerate (R01514, EC 2.7.1.31). Catalysed by D-glycerate 3-kinase: LG3211_1183.
  Demethylmenaquinol <=> Menaquinol. Demethylmenaquinol + S-Adenosyl-L-methionine <=> Menaquinol + S-Adenosyl-L-homocysteine (R09736, EC 2.1.1.163). Catalysed by demethylmenaquinone methyltransferase / 2-methoxy-6-polyprenyl-1,4-benzoquinol methylase: ubiE.
  D-Xylulose <=> D-Xylulose 5-phosphate. ATP + D-Xylulose <=> ADP + D-Xylulose 5-phosphate (R01639, EC 2.7.1.17). Catalysed by xylulokinase: xylB (LG3211_1837).
  trans-Cinnamate <=> cis-3-(3-Carboxyethenyl)-3,5-cyclohexadiene-1,2-diol. trans-Cinnamate + Oxygen + NADH + H+ <=> cis-3-(3-Carboxyethenyl)-3,5-cyclohexadiene-1,2-diol + NAD+ (R06783, EC 1.14.12.19). Catalysed by 3-phenylpropionate/trans-cinnamate dioxygenase ferredoxin component: bnzC (LG3211_1294).
  (GlcA)2 (GlcNAc)1 (S)1 <=> (GlcA)1 (GlcNAc)1 (S)1. G13040 + H2O <=> G09660 + D-Glucuronate (R07818, EC 3.2.1.31). Catalysed by beta-glucuronidase: LG3211_1832.
  5-Carboxy-2-pentenoyl-CoA <=> (3S)-3-Hydroxyadipyl-CoA. 5-Carboxy-2-pentenoyl-CoA + H2O <=> (3S)-3-Hydroxyadipyl-CoA (R06942, EC 4.2.1.17). Catalysed by 3-hydroxyacyl-CoA dehydrogenase / enoyl-CoA hydratase / 3-hydroxybutyryl-CoA epimerase: LG3211_1745.
  (3S)-3-Hydroxyadipyl-CoA <=> 3-Oxoadipyl-CoA. (3S)-3-Hydroxyadipyl-CoA + NAD+ <=> 3-Oxoadipyl-CoA + NADH + H+ (R06941, EC 1.1.1.35). Catalysed by 3-hydroxyacyl-CoA dehydrogenase / enoyl-CoA hydratase / 3-hydroxybutyryl-CoA epimerase: LG3211_1745.
  3-Oxoadipyl-CoA <=> Succinyl-CoA. Succinyl-CoA + Acetyl-CoA <=> CoA + 3-Oxoadipyl-CoA (R00829, EC 2.3.1.16). Catalysed by acetyl-CoA acyltransferase: LG3211_2900.
  Coproporphyrin III <=> Fe-coproporphyrin III. Fe-coproporphyrin III + 2 H+ <=> Coproporphyrin III + Fe2+ (R11329, EC 4.99.1.9). Catalysed by protoporphyrin/coproporphyrin ferrochelatase: hemH.
  Oxaloacetate <=> L-Aspartate. L-Aspartate + 2-Oxoglutarate <=> Oxaloacetate + L-Glutamate (R00355, EC 2.6.1.1). Catalysed by aspartate aminotransferase: LG3211_3723.
  Pyruvate <=> L-Alanine. L-Alanine + 2-Oxoglutarate <=> Pyruvate + L-Glutamate (R00258, EC 2.6.1.2). Catalysed by alanine-synthesizing transaminase: LG3211_0577.
  Anthraniloyl-CoA <=> 2-Methylquinolin-4-ol. Anthraniloyl-CoA + 2 Malonyl-CoA <=> 2-Methylquinolin-4-ol + 3 CO2 + 3 CoA (R12049, EC 2.3.1.-). Catalysed by acyl carrier protein: acpP (LG3211_1738), LG3211_5062.
  Indoleglycerol phosphate <=> Indole. Indoleglycerol phosphate <=> Indole + D-Glyceraldehyde 3-phosphate (R02340, EC 4.2.1.20). Catalysed by tryptophan synthase alpha chain: trpA; tryptophan synthase beta chain: trpB.
  Acetate <=> Acetyl-CoA. ATP + Acetate + CoA <=> AMP + Diphosphate + Acetyl-CoA (R00235, EC 6.2.1.1). Catalysed by acetyl-CoA synthetase: acs (LG3211_5128).
  5,10-Methylenetetrahydrofolate <=> 5-Methyltetrahydrofolate. 5-Methyltetrahydrofolate + NAD+ <=> 5,10-Methylenetetrahydrofolate + NADH + H+ (R07168, EC 1.5.1.54). Catalysed by methylenetetrahydrofolate reductase (NADH): metF (LG3211_1060).
  2-Dehydro-3-deoxy-D-gluconate <=> 2-Dehydro-3-deoxy-6-phospho-D-gluconate. ATP + 2-Dehydro-3-deoxy-D-gluconate <=> ADP + 2-Dehydro-3-deoxy-6-phospho-D-gluconate (R01541, EC 2.7.1.45). Catalysed by 2-dehydro-3-deoxygluconokinase: LG3211_4618.
  Thiamin monophosphate <=> Thiamine. Thiamin monophosphate + H2O <=> Thiamine + Orthophosphate (R02135, EC 3.1.3.1, 3.1.3.100). Catalysed by alkaline phosphatase: akp3, alpP; ribosome biogenesis GTPase / thiamine phosphate phosphatase: rsgA (LG3211_0579).
  Starch <=> Maltodextrin. Starch + n H2O <=> (n+1) Maltodextrin (R11261, EC 3.2.1.68). Catalysed by isoamylase: iam (LG3211_2427).
  L-Threonine <=> 2-Oxobutanoate. L-Threonine <=> 2-Oxobutanoate + Ammonia (R00996, EC 4.3.1.19). Catalysed by threonine dehydratase: LG3211_0871.
  (Gal)1 (GlcNAc)2 (S)1 <=> (Gal)1 (GlcNAc)1 (S)1. G13074 + H2O <=> G01391 + N-Acetyl-D-glucosamine (R07809, EC 3.2.1.52). Catalysed by hexosaminidase: LG3211_0169, LG3211_2331, hex (LG3211_2531).
  (Gal)1 (GlcNAc)2 (S)2 <=> (Gal)1 (GlcNAc)1 (S)1. G13073 + H2O <=> G01391 + N-Acetyl-D-glucosamine 6-sulfate (R07810, EC 3.2.1.52). Catalysed by hexosaminidase: LG3211_0169, LG3211_2331, hex.
  L-Cystathionine <=> L-Cysteine. L-Cystathionine + H2O <=> L-Cysteine + Ammonia + 2-Oxobutanoate (R01001, EC 4.4.1.1). Catalysed by cystathionine gamma-lyase: cysA (LG3211_4190).
  L-Tryptophan <=> 7-Chloro-L-tryptophan. L-Tryptophan + FADH2 + Cl- + Oxygen + H+ <=> 7-Chloro-L-tryptophan + FAD + 2 H2O (R09570, EC 1.14.19.9). Catalysed by tryptophan 7-halogenase: LG3211_3661.
  7,8-Dihydroneopterin 3'-triphosphate <=> 6-Pyruvoyltetrahydropterin. 7,8-Dihydroneopterin 3'-triphosphate <=> 6-Pyruvoyltetrahydropterin + Triphosphate (R04286, EC 4.2.3.12). Catalysed by 6-pyruvoyltetrahydropterin/6-carboxytetrahydropterin synthase: queD.
  Ammonia <=> L-Glutamine. ATP + L-Glutamate + Ammonia <=> ADP + Orthophosphate + L-Glutamine (R00253, EC 6.3.1.2). Catalysed by glutamine synthetase: glnA (LG3211_0189).
  (2R)-3-Sulfolactate <=> 3-Sulfopyruvate. (2R)-3-Sulfolactate + NAD+ <=> 3-Sulfopyruvate + NADH + H+ (R07136, EC 1.1.1.37). Catalysed by malate dehydrogenase: mdh.
  N-Acetylornithine <=> L-Ornithine. N-Acetylornithine + H2O <=> Acetate + L-Ornithine (R00669, EC 3.5.1.16). Catalysed by acetylornithine deacetylase: argE.
  L-Arginine <=> L-Ornithine + Urea. L-Arginine + H2O <=> L-Ornithine + Urea (R00551, EC 3.5.3.1). Catalysed by arginase: rocF (LG3211_3205), rocF (LG3211_4264), LG3211_4560.
  3-Oxopropanoate <=> Acetyl-CoA. 3-Oxopropanoate + CoA + NAD+ <=> Acetyl-CoA + CO2 + NADH + H+ (R00705, EC 1.2.1.18, 1.2.1.27). Catalysed by malonate-semialdehyde dehydrogenase (acetylating) / methylmalonate-semialdehyde dehydrogenase: mmsA (LG3211_2265).
  3-Oxopropanoate <=> Acetyl-CoA. 3-Oxopropanoate + CoA + NADP+ <=> Acetyl-CoA + CO2 + NADPH + H+ (R00706, EC 1.2.1.18). Catalysed by malonate-semialdehyde dehydrogenase (acetylating) / methylmalonate-semialdehyde dehydrogenase: mmsA.
  5-Carboxymethyl-2-hydroxymuconate <=> 5-Carboxy-2-oxohept-3-enedioate (R04379, EC 5.3.3.10). Catalysed by 5-carboxymethyl-2-hydroxymuconate isomerase: LG3211_2836.
  Acetoacetate <=> (R)-3-Hydroxybutanoate. (R)-3-Hydroxybutanoate + NAD+ <=> Acetoacetate + NADH + H+ (R01361, EC 1.1.1.30). Catalysed by 3-hydroxybutyrate dehydrogenase: LG3211_1306.
  1-Dephospho-KDO2-lipid A <=> 1-PEtN-KDO2-lipid A. Phosphatidylethanolamine + 1-Dephospho-KDO2-lipid A <=> Diacylglycerol + 1-PEtN-KDO2-lipid A (R12202, EC 2.7.8.43). Catalysed by lipid A ethanolaminephosphotransferase: LG3211_4988.
  4'-Dephosphorylated 1-PEtN-KDO-lipid A <=> H. pylori KDO-lipid A. 4'-Dephosphorylated 1-PEtN-KDO-lipid A + H2O <=> H. pylori KDO-lipid A + (R)-3-(Tetradecanoyloxy)hexadecanoic acid (R12204, EC 3.1.1.-). Catalysed by lipid A 3-O-deacylase: LG3211_4530.
  L-Serine <=> Pyruvate. L-Serine <=> Pyruvate + Ammonia (R00220, EC 4.3.1.17, 4.3.1.19). Catalysed by L-serine dehydratase: LG3211_1163; threonine dehydratase: LG3211_0871.
  8-Amino-7-(carboxyamino)nonanoate <=> Dethiobiotin. 8-Amino-7-(carboxyamino)nonanoate + ATP <=> Dethiobiotin + ADP + Orthophosphate (R12934, EC 6.3.3.3). Catalysed by dethiobiotin synthetase: bioD.
  1D-myo-Inositol 3-phosphate <=> myo-Inositol. 1D-myo-Inositol 3-phosphate + H2O <=> myo-Inositol + Orthophosphate (R01187, EC 3.1.3.25). Catalysed by myo-inositol-1(or 4)-monophosphatase: LG3211_3445.
  Glycerone <=> Glycerone phosphate. ATP + Glycerone <=> ADP + Glycerone phosphate (R01011, EC 2.7.1.29). Catalysed by glycerone kinase: dhaK (LG3211_1856).
  L-Arginine <=> Agmatine. L-Arginine <=> Agmatine + CO2 (R00566, EC 4.1.1.19). Catalysed by arginine decarboxylase: speA (LG3211_0430).
  gamma-L-Glutamylputrescine <=> gamma-Glutamyl-gamma-aminobutyraldehyde. gamma-L-Glutamylputrescine + H2O + Oxygen <=> gamma-Glutamyl-gamma-aminobutyraldehyde + Ammonia + Hydrogen peroxide (R07415, EC 1.4.3.-). Catalysed by gamma-glutamylputrescine oxidase: LG3211_2904.
  L-Tyrosine <=> 3,4-Dihydroxy-L-phenylalanine. L-Tyrosine + Oxygen <=> 3,4-Dihydroxy-L-phenylalanine + H2O (R00731, EC 1.14.18.1). Catalysed by tyrosinase: LG3211_2072.
  L-Arginine <=> Guanidinoacetate. L-Arginine + Glycine <=> L-Ornithine + Guanidinoacetate (R00565, EC 2.1.4.1). Catalysed by glycine amidinotransferase: gatm (LG3211_3686).
  (S)-Malate <=> Pyruvate + CO2. (S)-Malate + NADP+ <=> Pyruvate + CO2 + NADPH + H+ (R00216, EC 1.1.1.40). Catalysed by malate dehydrogenase (oxaloacetate-decarboxylating)(NADP+): LG3211_0589.
  2-Oxo-2,3-dihydrofuran-5-acetate <=> 3-Oxoadipate. 2-Oxo-2,3-dihydrofuran-5-acetate + H2O <=> 3-Oxoadipate (R02991, EC 3.1.1.24). Catalysed by 3-oxoadipate enol-lactonase: pcaD (LG3211_4613).
  sn-Glycerol 3-phosphate <=> 1-Acyl-sn-glycerol 3-phosphate. sn-Glycerol 3-phosphate + Acyl-CoA <=> 1-Acyl-sn-glycerol 3-phosphate + CoA (R00851, EC 2.3.1.15). Catalysed by glycerol-3-phosphate O-acyltransferase: plsB (LG3211_5181).
  1,2-Diacyl-sn-glycerol <=> Triacylglycerol. Triacylglycerol + CoA <=> 1,2-Diacyl-sn-glycerol + Acyl-CoA (R02251, EC 2.3.1.20). Catalysed by wax synthase / diacylglycerol O-acyltransferase: LG3211_2626.
  (S)-1-Pyrroline-5-carboxylate <=> L-Proline. L-Proline + NAD+ <=> (S)-1-Pyrroline-5-carboxylate + NADH + H+ (R01248, EC 1.5.1.2). Catalysed by pyrroline-5-carboxylate reductase: proC.
  3-(Methylthio)propanoyl-CoA <=> 3-(Methylthio)acryloyl-CoA. 3-(Methylthio)propanoyl-CoA + Acceptor <=> 3-(Methylthio)acryloyl-CoA + Reduced acceptor (R11130, EC 1.3.99.41). Catalysed by 3-(methylsulfanyl)propanoyl-CoA dehydrogenase: LG3211_3520.
  L-Ornithine <=> D-Ornithine (R00672, EC 5.1.1.10). Catalysed by amino-acid racemase: LG3211_0069.
  L-Arogenate <=> L-Phenylalanine. L-Arogenate <=> L-Phenylalanine + H2O + CO2 (R00691, EC 4.2.1.51). Catalysed by chorismate mutase / prephenate dehydratase: pheA.
  O-Acetyl-L-serine + Hydrogen sulfide <=> L-Cysteine. O-Acetyl-L-serine + Hydrogen sulfide <=> L-Cysteine + Acetate (R00897, EC 2.5.1.47). Catalysed by cysteine synthase: cysK (LG3211_1025), cysK (LG3211_1273).
